Riboflavin metabolism in Thermotoga neapolitana DSM 4359
Subsystem of KBase model GCF_000018945.1, a genome-scale metabolic model of Thermotoga neapolitana DSM 4359. It holds 9 reactions and 5 genes.
The model file names no subsystems; reactions are grouped by the subsystem or pathway that their identifiers have in BiGG, VMH, KEGG or MetaCyc, so a group may be only a fragment of its pathway.

1. D-ribulose 5-phosphate formate-lyase (L-3,4-dihydroxybutan-2-one 4-phosphate-forming) (rxn05040_c0), EC 4.1.99.12
   D-Ribulose5-phosphate -> Formate + H+ + 3-4-dihydroxy-2-butanone4-phosphate  (cytosol)
   Genes: CTN_RS03735

2. 5-amino-6-(D-ribitylamino)uracil butanedionetransferase (rxn03080_c0), EC 2.5.1.78
   4--1-D-Ribitylamino-5-aminouracil + 3-4-dihydroxy-2-butanone4-phosphate <-> 2 H2O + Phosphate + H+ + 6-7-Dimethyl-8--1-D-ribityllumazine  (cytosol)
   Genes: CTN_RS03730

3. 6,7-Dimethyl-8-(1-D-ribityl)lumazine:6,7-dimethyl-8-(1-D-ribityl)lumazine 2,3-butanediyltransferase (rxn00048_c0), EC 2.5.1.9
   H+ + 2 6-7-Dimethyl-8--1-D-ribityllumazine -> Riboflavin + 4--1-D-Ribitylamino-5-aminouracil  (cytosol)
   Genes: CTN_RS03740

4. ATP:riboflavin 5'-phosphotransferase (rxn00392_c0), EC 2.7.1.26
   ATP + Riboflavin <-> ADP + FMN + H+  (cytosol)
   Genes: CTN_RS08575

5. ATP:FMN adenylyltransferase (rxn00122_c0), EC 2.7.7.2
   ATP + FMN -> PPi + FAD  (cytosol)
   Genes: CTN_RS08575

6. GTP 7,8-8,9-dihydrolase (diphosphate-forming) (rxn00300_c0), EC 3.5.4.25
   3 H2O + GTP -> PPi + Formate + 3 H+ + 2,5-Diamino-6-(5'-phosphoribosylamino)-4-pyrimidineone  (cytosol)
   Genes: CTN_RS03735

7. 2,5-Diamino-6-hydroxy-4-(5-phosphoribosylamino)-pyrimidine 2-aminohydrolase (rxn02475_c0), EC 3.5.4.26
   H2O + H+ + 2,5-Diamino-6-(5'-phosphoribosylamino)-4-pyrimidineone -> NH3 + 5-Amino-6--5-phosphoribosylaminouracil  (cytosol)
   Genes: CTN_RS03745

8. 5-amino-6-(5-phosphoribitylamino)uracil:NADP+ 1'-oxidoreductase (rxn02474_c0), EC 1.1.1.193
   NADP + 5-Amino-6--5-phosphoribitylaminouracil <-> NADPH + H+ + 5-Amino-6--5-phosphoribosylaminouracil  (cytosol)
   Genes: CTN_RS03745

9. pyrimidine phosphatase (rxn05039_c0), EC 3.1.3.-, 3.1.3.104
   H2O + 5-Amino-6--5-phosphoribitylaminouracil -> Phosphate + 4--1-D-Ribitylamino-5-aminouracil  (cytosol)